Pathway: RNA polymerase - Amycolatopsis mediterranei U32
KEGG pathway amd03020
Organism: Amycolatopsis mediterranei U32 (Prokaryotes > Bacteria > Actinomycetota > Amycolatopsis)
Derived from the reference map by orthology, which does not show that the pathway is active here.
Class: Genetic Information Processing > Transcription

Genes
* rpoB (AMED_0656): DNA-directed RNA polymerase subunit beta [K03043; EC 2.7.7.6]
* rpoC (AMED_0657): DNA-directed RNA polymerase subunit beta' [K03046; EC 2.7.7.6]
* rpoA (AMED_0708): DNA-directed RNA polymerase subunit alpha [K03040; EC 2.7.7.6]
* rpoZ (AMED_2756): DNA-directed RNA polymerase subunit omega [K03060; EC 2.7.7.6]
